Propanoate metabolism in an organism or community that the file does not name
Subsystem of Eubacterium_5 (cgj-tang/MAMBO_MCMC_run), a genome-scale metabolic model of an organism or community that the file does not name. It holds 3 reactions and 1 gene.
The model file names no subsystems; reactions are grouped by the subsystem or pathway that their identifiers have in BiGG, VMH, KEGG or MetaCyc, so a group may be only a fragment of its pathway.

1. Propinol adenylate:CoA ligase (AMP-forming), EC 6.2.1.1, 6.2.1.17
   CoA + Propionyladenylate -> AMP + Propionyl-CoA  (cytosol_0)
   Genes: kb|g.1781.peg.74

2. Propanoate:CoA ligase (ADP-forming), EC 6.2.1.13
   ATP + CoA + Propionate <-> ADP + Phosphate + Propionyl-CoA  (cytosol_0)
   Genes: unknown gene and (kb|g.1781.peg.74)

3. Propanoate:CoA ligase (AMP-forming), EC 6.2.1.1, 6.2.1.17
   PPi + Propionyladenylate -> ATP + H+ + Propionate  (cytosol_0)
   Genes: kb|g.1781.peg.74